A KEGG organism pathway
Organism: Halopseudomonas aestusnigri (Prokaryotes > Bacteria > other Gammaproteobacteria > Halopseudomonas) (part 7 of 8)
Genes are placed on KEGG's reference pathway by orthology. The organism may not use every step.

Further reactions:
Dihydrofolate <=> Folate. Dihydrofolate + NAD+ <=> Folate + NADH + H+ (R02235, EC 1.5.1.3). Catalysed by dihydrofolate reductase: LO767_01640.
Folate <=> Tetrahydrofolate. Tetrahydrofolate + 2 NAD+ <=> Folate + 2 NADH + 2 H+ (R00937, EC 1.5.1.3). Catalysed by dihydrofolate reductase: LO767_01640.
Tetrahydrofolate <=> 10-Formyltetrahydrofolate. 10-Formyltetrahydrofolate + H2O <=> Formate + Tetrahydrofolate (R00944, EC 3.5.1.10). Catalysed by formyltetrahydrofolate deformylase: purU (LO767_10505).
Folinic acid <=> 5,10-Methenyltetrahydrofolate. ATP + Folinic acid + H+ <=> ADP + Orthophosphate + 5,10-Methenyltetrahydrofolate (R02301, EC 6.3.3.2). Catalysed by 5-formyltetrahydrofolate cyclo-ligase: LO767_01465.
Tetrahydrofolate <=> 10-Formyltetrahydrofolate. L-Methionyl-tRNA + 10-Formyltetrahydrofolate <=> Tetrahydrofolate + N-Formylmethionyl-tRNA (R03940, EC 2.1.2.9). Catalysed by methionyl-tRNA formyltransferase: fmt (LO767_16645).
Tetrahydrofolate <=> 5,10-Methenyltetrahydrofolate. 5'-Phosphoribosylglycinamide + 5,10-Methenyltetrahydrofolate + H2O <=> 5'-Phosphoribosyl-N-formylglycinamide + Tetrahydrofolate (R04326, EC 2.1.2.2). Catalysed by phosphoribosylglycinamide formyltransferase 1: purN.
Folate <=> Tetrahydrofolate. Tetrahydrofolate + 2 NADP+ <=> Folate + 2 NADPH + 2 H+ (R00940, EC 1.5.1.3). Catalysed by dihydrofolate reductase: LO767_01640.
Dihydrofolate <=> Folate. Dihydrofolate + NADP+ <=> Folate + NADPH + H+ (R02236, EC 1.5.1.3). Catalysed by dihydrofolate reductase: LO767_01640.
L-Methionine <=> Methanethiol. O-Acetyl-L-homoserine + Methanethiol <=> L-Methionine + Acetate (R00651, EC 2.5.1.49). Catalysed by O-acetylhomoserine (thiol)-lyase: LO767_00810.
Thiosulfate <=> Sulfite. Thiosulfate + Cyanide ion <=> Sulfite + Thiocyanate (R01931, EC 2.8.1.1). Catalysed by thiosulfate/3-mercaptopyruvate sulfurtransferase: LO767_11650; thiosulfate sulfurtransferase: glpE (LO767_01020).
P1,P4-Bis(5'-adenosyl)tetraphosphate <=> ADP. P1,P4-Bis(5'-adenosyl)tetraphosphate + H2O <=> 2 ADP (R00125, EC 3.6.1.41). Catalysed by bis(5'-nucleosyl)-tetraphosphatase (symmetrical): LO767_01025.
AMP <=> Adenine. AMP + H2O <=> Adenine + D-Ribose 5-phosphate (R00182, EC 3.2.2.4). Catalysed by AMP nucleosidase: amn (LO767_00860); pyrimidine/purine-5'-nucleotide nucleosidase: ppnN (LO767_00585).
Adenosine <=> Adenine. Adenosine + Orthophosphate <=> Adenine + alpha-D-Ribose 1-phosphate (R01561, EC 2.4.2.1). Catalysed by purine-nucleoside/S-methyl-5'-thioadenosine phosphorylase / adenosine deaminase: pgeF; purine/pyrimidine-nucleoside phosphorylase: LO767_08315.
AMP <=> Adenine. AMP + Diphosphate <=> Adenine + 5-Phospho-alpha-D-ribose 1-diphosphate (R00190, EC 2.4.2.7). Catalysed by adenine phosphoribosyltransferase: LO767_09500.
ATP <=> AMP. ATP + H2O <=> AMP + Diphosphate (R00087, EC 3.6.1.9). Catalysed by nucleoside triphosphate diphosphatase: mazG.
ATP <=> 3',5'-Cyclic AMP. ATP <=> 3',5'-Cyclic AMP + Diphosphate (R00089, EC 4.6.1.1). Catalysed by adenylate cyclase: LO767_09860; adenylate cyclase, class 1: LO767_18080.
3',5'-Cyclic AMP <=> AMP. 3',5'-Cyclic AMP + H2O <=> AMP (R00191, EC 3.1.4.53). Catalysed by 3',5'-cyclic-AMP phosphodiesterase: cpdA (LO767_11715).
dATP <=> dADP. dATP + Pyruvate <=> dADP + Phosphoenolpyruvate (R01138, EC 2.7.1.40). Catalysed by pyruvate kinase: pyk.
dADP <=> dAMP. ATP + dAMP <=> ADP + dADP (R01547, EC 2.7.4.3). Catalysed by adenylate kinase: adk.
dAMP <=> Deoxyadenosine. dAMP + H2O <=> Deoxyadenosine + Orthophosphate (R02088, EC 3.1.3.5). Catalysed by 5'-nucleotidase: LO767_08445; 5'/3'-nucleotidase: surE.
Cob(I)yrinate a,c diamide <=> Adenosyl cobyrinate a,c diamide. Cob(I)yrinate a,c diamide + ATP <=> Adenosyl cobyrinate a,c diamide + Triphosphate (R05220, EC 2.5.1.17). Catalysed by cob(I)alamin adenosyltransferase: LO767_03540; cob(I)alamin adenosyltransferase: cobO.
1-(5'-Phosphoribosyl)-5-amino-4-imidazolecarboxamide <=> 5-Amino-4-imidazolecarboxyamide. 1-(5'-Phosphoribosyl)-5-amino-4-imidazolecarboxamide + Diphosphate <=> 5-Amino-4-imidazolecarboxyamide + 5-Phospho-alpha-D-ribose 1-diphosphate (R04378, EC 2.4.2.7). Catalysed by adenine phosphoribosyltransferase: LO767_09500.
Hypoxanthine <=> Adenine. Adenine + H2O <=> Hypoxanthine + Ammonia (R01244, EC 3.5.4.2). Catalysed by adenine deaminase: LO767_18095.
IMP <=> Hypoxanthine. IMP + Diphosphate <=> Hypoxanthine + 5-Phospho-alpha-D-ribose 1-diphosphate (R01132, EC 2.4.2.8). Catalysed by hypoxanthine phosphoribosyltransferase: LO767_12950.
Dimethylallyl diphosphate <=> tRNA containing 6-isopentenyladenosine. Dimethylallyl diphosphate + tRNA adenine <=> Diphosphate + tRNA containing 6-isopentenyladenosine (R01122, EC 2.5.1.75). Catalysed by tRNA dimethylallyltransferase: miaA (LO767_11595).
3-Methyl-2-oxobutanoic acid <=> L-Valine. L-Valine + Pyruvate <=> 3-Methyl-2-oxobutanoic acid + L-Alanine (R01215, EC 2.6.1.66). Catalysed by alanine-synthesizing transaminase: LO767_09050.
3-Methyl-2-oxobutanoic acid <=> L-Valine. L-Valine + H2O + NAD+ <=> 3-Methyl-2-oxobutanoic acid + Ammonia + NADH + H+ (R01434, EC 1.4.1.9). Catalysed by leucine dehydrogenase: LO767_01835.
(S)-3-Methyl-2-oxopentanoic acid <=> L-Isoleucine. L-Isoleucine + NAD+ + H2O <=> (S)-3-Methyl-2-oxopentanoic acid + Ammonia + NADH + H+ (R02196, EC 1.4.1.9). Catalysed by leucine dehydrogenase: LO767_01835.
D-Fructose 1-phosphate <=> Glycerone phosphate. D-Fructose 1-phosphate <=> Glycerone phosphate + D-Glyceraldehyde (R02568, EC 4.1.2.13). Catalysed by fructose-bisphosphate aldolase, class II: fba.
CTP <=> CMP. CTP + H2O <=> CMP + Diphosphate (R00515, EC 3.6.1.9, 3.6.1.-). Catalysed by nucleoside triphosphate diphosphatase: mazG; nucleoside triphosphate pyrophosphatase: LO767_12885.
CMP <=> Cytosine. CMP + H2O <=> Cytosine + D-Ribose 5-phosphate (R00510, EC 3.2.2.10). Catalysed by pyrimidine/purine-5'-nucleotide nucleosidase: ppnN.
CMP <=> Cytidine. CMP + H2O <=> Cytidine + Orthophosphate (R00511, EC 3.1.3.5). Catalysed by 5'-nucleotidase: LO767_08445; 5'/3'-nucleotidase: surE.
Uracil <=> Cytosine. Cytosine + H2O <=> Uracil + Ammonia (R00974, EC 3.5.4.1). Catalysed by cytosine/creatinine deaminase: LO767_14120, codA (LO767_16515).
Cytidine <=> Cytosine. Cytidine + Orthophosphate <=> Cytosine + alpha-D-Ribose 1-phosphate (R02296, EC 2.4.2.2). Catalysed by purine/pyrimidine-nucleoside phosphorylase: LO767_08315.
CDP <=> CMP. ATP + CMP <=> ADP + CDP (R00512, EC 2.7.4.25). Catalysed by CMP/dCMP kinase: cmk (LO767_09710).
dCTP <=> dUTP. dCTP + H2O <=> dUTP + Ammonia (R02325, EC 3.5.4.13). Catalysed by dCTP deaminase: dcd (LO767_09415).
dUDP <=> dUMP. ATP + dUMP <=> ADP + dUDP (R02098, EC 2.7.4.9). Catalysed by dTMP kinase: tmk.
Glutaconyl-1-CoA <=> Crotonoyl-CoA. Glutaconyl-1-CoA <=> Crotonoyl-CoA + CO2 (R03028, EC 1.3.8.6, 7.2.4.5). Catalysed by carboxybiotin decarboxylase: LO767_04515.
L-Serine <=> D-Serine (R00589, EC 5.1.1.10). Catalysed by amino-acid racemase: LO767_09305.
L-Serine <=> 5,10-Methylenetetrahydromethanopterin. L-Serine + 5,6,7,8-Tetrahydromethanopterin <=> 5,10-Methylenetetrahydromethanopterin + Glycine + H2O (R09099, EC 2.1.2.1). Catalysed by glycine hydroxymethyltransferase: LO767_02885.
N-Acetyl-D-glucosamine <=> N-Acetyl-alpha-D-glucosamine 1-phosphate. N-Acetyl-D-glucosamine + ATP <=> N-Acetyl-alpha-D-glucosamine 1-phosphate + ADP (R08968, EC 2.7.1.162, 2.7.1.-). Catalysed by N-acetylmuramate 1-kinase: LO767_01055.
Chitobiose <=> N-Acetyl-D-glucosamine. Chitobiose + H2O <=> 2 N-Acetyl-D-glucosamine (R00022, EC 3.2.1.52). Catalysed by beta-N-acetylhexosaminidase: nagZ (LO767_05260).
Uroporphyrinogen I <=> Coproporphyrinogen I. Uroporphyrinogen I <=> Coproporphyrinogen I + 4 CO2 (R04972, EC 4.1.1.37). Catalysed by uroporphyrinogen decarboxylase: hemE.
Heme <=> Heme O. Heme + H2O + trans,trans-Farnesyl diphosphate <=> Heme O + Diphosphate (R07411, EC 2.5.1.141). Catalysed by heme o synthase: cyoE (LO767_07555), cyoE (LO767_17465).
Heme O <=> Heme A. Heme O + H2O + 2 Acceptor <=> Heme A + 2 Reduced acceptor (R07412, EC 1.17.99.9). Catalysed by heme a synthase: LO767_17470.
Hydroxyproline <=> L-1-Pyrroline-3-hydroxy-5-carboxylate. Hydroxyproline + NAD+ <=> L-1-Pyrroline-3-hydroxy-5-carboxylate + NADH + H+ (R03291, EC 1.5.1.2). Catalysed by pyrroline-5-carboxylate reductase: proC.
Hydroxyproline <=> L-1-Pyrroline-3-hydroxy-5-carboxylate. Hydroxyproline + NADP+ <=> L-1-Pyrroline-3-hydroxy-5-carboxylate + NADPH + H+ (R03293, EC 1.5.1.2). Catalysed by pyrroline-5-carboxylate reductase: proC.
alpha-D-Ribose 1-phosphate <=> D-Ribose 5-phosphate (R01057, EC 5.4.2.2). Catalysed by phosphomannomutase / phosphoglucomutase: LO767_15755.
UMP <=> UTP. UTP + H2O <=> UMP + Diphosphate (R00662, EC 3.6.1.9, 3.6.1.-). Catalysed by nucleoside triphosphate diphosphatase: mazG; nucleoside triphosphate pyrophosphatase: LO767_12885; UTP pyrophosphatase: LO767_00930.
UMP <=> Uridine. UMP + H2O <=> Uridine + Orthophosphate (R00963, EC 3.1.3.5). Catalysed by 5'-nucleotidase: LO767_08445; 5'/3'-nucleotidase: surE.
UMP <=> Uracil. UMP + Diphosphate <=> Uracil + 5-Phospho-alpha-D-ribose 1-diphosphate (R00966, EC 2.4.2.9). Catalysed by uracil phosphoribosyltransferase: upp (LO767_12955); pyrimidine operon attenuation protein / uracil phosphoribosyltransferase: pyrR (LO767_15355).
UMP <=> Uracil. UMP + H2O <=> Uracil + D-Ribose 5-phosphate (R12955, EC 3.2.2.10). Catalysed by pyrimidine/purine-5'-nucleotide nucleosidase: ppnN.
Riboflavin <=> FMN. FMN + H2O <=> Riboflavin + Orthophosphate (R00548, EC 3.1.3.102). Catalysed by FMN hydrolase / 5-amino-6-(5-phospho-D-ribitylamino)uracil phosphatase: LO767_18040.
Thiamin diphosphate <=> Thiamin monophosphate. Thiamin diphosphate + H2O <=> Thiamin monophosphate + Orthophosphate (R00615, EC 3.6.1.-). Catalysed by ribosome biogenesis GTPase / thiamine phosphate phosphatase: rsgA.
Thiamin diphosphate <=> Thiamin triphosphate. Thiamin diphosphate + ADP <=> Thiamin triphosphate + AMP (R11319, EC 2.7.4.3). Catalysed by adenylate kinase: adk.
Inositol 1-phosphate <=> myo-Inositol. Inositol 1-phosphate + H2O <=> myo-Inositol + Orthophosphate (R01185, EC 3.1.3.25). Catalysed by myo-inositol-1(or 4)-monophosphatase: suhB, LO767_09965.
Menaquinone <=> Menaquinol. Menaquinone + H+ + NADH <=> Menaquinol + NAD+ (R02964, EC 1.6.5.2). Catalysed by NAD(P)H dehydrogenase (quinone): wrbA (LO767_03905), wrbA (LO767_17010), wrbA (LO767_17265).
2-Polyprenyl-6-methoxyphenol <=> 2-Polyprenyl-6-methoxy-1,4-benzoquinone. 2-Polyprenyl-6-methoxyphenol + Oxygen <=> 2-Polyprenyl-6-methoxy-1,4-benzoquinone + H2O (R08773, EC 1.14.13.-). Catalysed by 2-octaprenyl-6-methoxyphenol hydroxylase: ubiH.
2-Polyprenyl-6-methoxy-1,4-benzoquinone <=> 2-Polyprenyl-3-methyl-6-methoxy-1,4-benzoquinone. 2-Polyprenyl-6-methoxy-1,4-benzoquinone + S-Adenosyl-L-methionine <=> 2-Polyprenyl-3-methyl-6-methoxy-1,4-benzoquinone + S-Adenosyl-L-homocysteine (R08774). Catalysed by demethylmenaquinone methyltransferase / 2-methoxy-6-polyprenyl-1,4-benzoquinol methylase: ubiE.
2-Polyprenyl-3-methyl-6-methoxy-1,4-benzoquinone <=> 2-Polyprenyl-3-methyl-5-hydroxy-6-methoxy-1,4-benzoquinone. 2-Polyprenyl-3-methyl-6-methoxy-1,4-benzoquinone + Reduced acceptor + Oxygen <=> 2-Polyprenyl-3-methyl-5-hydroxy-6-methoxy-1,4-benzoquinone + Acceptor + H2O (R08775, EC 1.14.13.-). Catalysed by 3-demethoxyubiquinol 3-hydroxylase: coq7.
Links Ubiquinol and Ubiquinone. 2 Ubiquinol + Oxygen + 4 H+ <=> 2 Ubiquinone + 2 H2O + 4 H+ (R11325, EC 7.1.1.7). Catalysed by cytochrome bd ubiquinol oxidase subunit I: LO767_00705; cytochrome bd ubiquinol oxidase subunit II: cydB (LO767_00710).
Links Ubiquinol and Ubiquinone. 2 Ubiquinol + Oxygen + 8 H+ <=> 2 Ubiquinone + 2 H2O + 8 H+ (R11335, EC 7.1.1.3). Catalysed by cytochrome o ubiquinol oxidase subunit II: cyoA (LO767_07575); cytochrome o ubiquinol oxidase subunit I: cyoB (LO767_07570).
Carboxynorspermidine <=> Norspermidine. Carboxynorspermidine <=> Norspermidine + CO2 (R09082, EC 4.1.1.96). Catalysed by carboxynorspermidine decarboxylase: LO767_14255.
meso-2,6-Diaminoheptanedioate <=> UDP-N-acetylmuramoyl-L-alanyl-gamma-D-glutamyl-meso-2,6-diaminopimelate. ATP + UDP-N-acetylmuramoyl-L-alanyl-D-glutamate + meso-2,6-Diaminoheptanedioate <=> ADP + Orthophosphate + UDP-N-acetylmuramoyl-L-alanyl-gamma-D-glutamyl-meso-2,6-diaminopimelate (R02788, EC 6.3.2.13). Catalysed by UDP-N-acetylmuramoyl-L-alanyl-D-glutamate--2,6-diaminopimelate ligase: LO767_02495.
UDP-N-acetylmuramoyl-L-alanyl-gamma-D-glutamyl-meso-2,6-diaminopimelate <=> UDP-N-acetylmuramoyl-L-alanyl-D-glutamyl-6-carboxy-L-lysyl-D-alanyl-D-alanine. ATP + UDP-N-acetylmuramoyl-L-alanyl-gamma-D-glutamyl-meso-2,6-diaminopimelate + D-Alanyl-D-alanine <=> ADP + Orthophosphate + UDP-N-acetylmuramoyl-L-alanyl-D-glutamyl-6-carboxy-L-lysyl-D-alanyl-D-alanine (R04617, EC 6.3.2.10). Catalysed by UDP-N-acetylmuramoyl-tripeptide--D-alanyl-D-alanine ligase: LO767_02500.
UDP-N-acetylmuramoyl-L-alanyl-D-glutamyl-6-carboxy-L-lysyl-D-alanyl-D-alanine <=> Undecaprenyl-diphospho-N-acetylmuramoyl-L-alanyl-D-glutamyl-meso-2,6-diaminopimeloyl-D-alanyl-D-alanine. UDP-N-acetylmuramoyl-L-alanyl-D-glutamyl-6-carboxy-L-lysyl-D-alanyl-D-alanine + di-trans,poly-cis-Undecaprenyl phosphate <=> UMP + Undecaprenyl-diphospho-N-acetylmuramoyl-L-alanyl-D-glutamyl-meso-2,6-diaminopimeloyl-D-alanyl-D-alanine (R05630, EC 2.7.8.13). Catalysed by phospho-N-acetylmuramoyl-pentapeptide-transferase: mraY (LO767_02505).
Undecaprenyl-diphospho-N-acetylmuramoyl-L-alanyl-D-glutamyl-meso-2,6-diaminopimeloyl-D-alanyl-D-alanine <=> Undecaprenyl-diphospho-N-acetylmuramoyl-(N-acetylglucosamine)-L-alanyl-D-glutamyl-meso-2,6-diaminopimeloyl-D-alanyl-D-alanine. Undecaprenyl-diphospho-N-acetylmuramoyl-L-alanyl-D-glutamyl-meso-2,6-diaminopimeloyl-D-alanyl-D-alanine + UDP-N-acetyl-alpha-D-glucosamine <=> Undecaprenyl-diphospho-N-acetylmuramoyl-(N-acetylglucosamine)-L-alanyl-D-glutamyl-meso-2,6-diaminopimeloyl-D-alanyl-D-alanine + UDP (R05032, EC 2.4.1.227). Catalysed by UDP-N-acetylglucosamine--N-acetylmuramyl-(pentapeptide) pyrophosphoryl-undecaprenol N-acetylglucosamine transferase: murG (LO767_02520).
UDP-glucose <=> D-Glucose 1-phosphate. UDP-glucose + H2O <=> UMP + D-Glucose 1-phosphate (R00287, EC 3.6.1.9). Catalysed by nucleoside triphosphate diphosphatase: mazG.
D-Glucuronolactone <=> D-Glucarate. D-Glucuronolactone + NAD+ + 2 H2O <=> D-Glucarate + NADH + H+ (R02957, EC 1.2.1.3). Catalysed by aldehyde dehydrogenase (NAD+): LO767_08195.
O-Succinyl-L-homoserine <=> L-Homocysteine. O-Succinyl-L-homoserine + Hydrogen sulfide <=> L-Homocysteine + Succinate (R01288, EC 2.5.1.-). Catalysed by O-succinylhomoserine sulfhydrylase: LO767_06125.
Indole-3-acetaldehyde <=> Indole-3-acetate. Indole-3-acetaldehyde + NAD+ + H2O <=> Indole-3-acetate + NADH + H+ (R02678, EC 1.2.1.3). Catalysed by aldehyde dehydrogenase (NAD+): LO767_08195.
4-Hydroxybenzoyl-CoA <=> 4-Hydroxybenzoate. 4-Hydroxybenzoyl-CoA + H2O <=> 4-Hydroxybenzoate + CoA (R01301, EC 3.1.2.23). Catalysed by 4-hydroxybenzoyl-CoA thioesterase: ybgC (LO767_03995).
3-Hydroxyanthranilate <=> Cinnavalininate. 2 3-Hydroxyanthranilate + 4 Oxygen <=> Cinnavalininate + 2 Superoxide + 2 Hydrogen peroxide + 2 H+ (R02670, EC 1.11.1.21). Catalysed by catalase-peroxidase: katG.
Nicotinate D-ribonucleotide <=> Deamino-NAD+. Deamino-NAD+ + H2O <=> AMP + Nicotinate D-ribonucleotide (R03004, EC 3.6.1.22, 3.6.1.9). Catalysed by NAD+ diphosphatase: nudC (LO767_05110); nucleoside triphosphate diphosphatase: mazG.
Nicotinate D-ribonucleotide <=> Nicotinate D-ribonucleoside. Nicotinate D-ribonucleotide + H2O <=> Nicotinate D-ribonucleoside + Orthophosphate (R03346, EC 3.1.3.5). Catalysed by 5'-nucleotidase: LO767_08445; 5'/3'-nucleotidase: surE.
NAD+ <=> NADP+. ATP + NAD+ <=> ADP + NADP+ (R00104, EC 2.7.1.23). Catalysed by NAD+ kinase: LO767_08655.
NAD+ <=> NADP+. NADPH + NAD+ <=> NADP+ + NADH (R00112, EC 1.6.1.1). Catalysed by NAD(P) transhydrogenase: sthA (LO767_05335).
NAD+ <=> Nicotinamide. NAD+ + Histone N6-acetyl-L-lysine + H2O <=> Nicotinamide + Histone-L-lysine + O-Acetyl-ADP-ribose + H+ (R10633, EC 2.3.1.286). Catalysed by NAD-dependent protein deacetylase/lipoamidase: LO767_14145.
NAD+ <=> Nicotinamide. NAD+ + Protein N6-acetyl-L-lysine + H2O <=> Nicotinamide + Protein lysine + O-Acetyl-ADP-ribose + H+ (R10634, EC 2.3.1.286). Catalysed by NAD-dependent protein deacetylase/lipoamidase: LO767_14145.
NAD+ <=> NADP+. NADPH + NAD+ + H+ <=> NADP+ + NADH + H+ (R13176, EC 7.1.1.1). Catalysed by proton-translocating NAD(P)+ transhydrogenase subunit alpha: LO767_06920, LO767_06925; proton-translocating NAD(P)+ transhydrogenase subunit beta: LO767_06930.
dGDP <=> dGTP. dGTP + Pyruvate <=> dGDP + Phosphoenolpyruvate (R01858, EC 2.7.1.40). Catalysed by pyruvate kinase: pyk.
dGDP <=> dGMP. ATP + dGMP <=> ADP + dGDP (R02090, EC 2.7.4.8). Catalysed by guanylate kinase: gmk.
dCDP <=> dCMP. ATP + dCMP <=> ADP + dCDP (R01665, EC 2.7.4.25). Catalysed by CMP/dCMP kinase: cmk.
4-Methyl-2-oxopentanoate <=> L-Leucine. L-Leucine + H2O + NAD+ <=> 4-Methyl-2-oxopentanoate + Ammonia + NADH + H+ (R01088, EC 1.4.1.9). Catalysed by leucine dehydrogenase: LO767_01835.
L-Alanine <=> Pyruvate. L-Alanine + NAD+ + H2O <=> Pyruvate + Ammonia + NADH + H+ (R00396, EC 1.4.1.1). Catalysed by alanine dehydrogenase: ald (LO767_01305).
L-Alanine <=> D-Alanine (R00401, EC 5.1.1.1). Catalysed by alanine racemase: alr (LO767_17345).
2,3-Dihydroxytoluene <=> 2-Hydroxy-6-keto-2,4-heptadienoate. 2,3-Dihydroxytoluene + Oxygen <=> 2-Hydroxy-6-keto-2,4-heptadienoate (R04089, EC 1.13.11.2). Catalysed by catechol 2,3-dioxygenase: LO767_17655.
L-Citrulline <=> L-Arginine. L-Arginine + H2O <=> L-Citrulline + Ammonia (R00552, EC 3.5.3.6). Catalysed by arginine deiminase: LO767_03825.
L-Arginine <=> D-Arginine (R00567, EC 5.1.1.10). Catalysed by amino-acid racemase: LO767_09305.
4-Guanidinobutanal <=> 4-Guanidinobutanoate. 4-Guanidinobutanal + NAD+ + H2O <=> 4-Guanidinobutanoate + NADH + H+ (R03177, EC 1.2.1.54). Catalysed by 4-guanidinobutyraldehyde dehydrogenase / NAD-dependent aldehyde dehydrogenase: LO767_18120.
Indole <=> L-Tryptophan. L-Serine + Indole <=> L-Tryptophan + H2O (R00674, EC 4.2.1.20). Catalysed by tryptophan synthase alpha chain: trpA; tryptophan synthase beta chain: trpB.
Pyridoxal phosphate <=> Pyridoxamine phosphate. Pyridoxamine phosphate + H2O + Oxygen <=> Pyridoxal phosphate + Ammonia + Hydrogen peroxide (R00277, EC 1.4.3.5). Catalysed by pyridoxamine 5'-phosphate oxidase: pdxH.
O-Phospho-L-serine <=> L-Cysteine. O-Phospho-L-serine + Hydrogen sulfide <=> L-Cysteine + Orthophosphate (R07274, EC 2.5.1.47). Catalysed by cysteine synthase: cysK.
Thymine <=> Thymidine. Thymidine + Orthophosphate <=> Thymine + 2-Deoxy-D-ribose 1-phosphate (R01570, EC 2.4.2.2). Catalysed by purine/pyrimidine-nucleoside phosphorylase: LO767_08315.
dTTP <=> dTMP. dTTP + H2O <=> dTMP + Diphosphate (R11323, EC 3.6.1.9, 3.6.1.-). Catalysed by nucleoside triphosphate diphosphatase: mazG; nucleoside triphosphate pyrophosphatase: LO767_12885.
dTMP <=> Thymine. dTMP + H2O <=> Thymine + 2-Deoxy-D-ribose 1-phosphate (R12956, EC 3.2.2.10). Catalysed by pyrimidine/purine-5'-nucleotide nucleosidase: ppnN.
Thymidine <=> dTMP. dTMP + H2O <=> Thymidine + Orthophosphate (R01569, EC 3.1.3.5). Catalysed by 5'-nucleotidase: LO767_08445; 5'/3'-nucleotidase: surE.
Toluene <=> o-Cresol. Toluene + Oxygen + NADH + H+ <=> o-Cresol + NAD+ + H2O (R03560, EC 1.14.13.243). Catalysed by phenol/toluene 2-monooxygenase (NADH) P3/A3: LO767_17635; phenol/toluene 2-monooxygenase (NADH) P1/A1: LO767_17625; phenol/toluene 2-monooxygenase (NADH) P2/A2: LO767_17630; phenol/toluene 2-monooxygenase (NADH) P4/A4: LO767_17640; phenol/toluene 2-monooxygenase (NADH) P5/A5: LO767_17645; phenol/toluene 2-monooxygenase (NADH) P0/A0: LO767_17620.
o-Cresol <=> 2,3-Dihydroxytoluene. o-Cresol + Oxygen + NADH + H+ <=> 2,3-Dihydroxytoluene + NAD+ + H2O (R03608, EC 1.14.13.243). Catalysed by phenol/toluene 2-monooxygenase (NADH) P3/A3: LO767_17635; phenol/toluene 2-monooxygenase (NADH) P1/A1: LO767_17625; phenol/toluene 2-monooxygenase (NADH) P2/A2: LO767_17630; phenol/toluene 2-monooxygenase (NADH) P4/A4: LO767_17640; phenol/toluene 2-monooxygenase (NADH) P5/A5: LO767_17645; phenol/toluene 2-monooxygenase (NADH) P0/A0: LO767_17620.
7,8-Diaminononanoate <=> 8-Amino-7-(carboxyamino)nonanoate. 7,8-Diaminononanoate + CO2 <=> 8-Amino-7-(carboxyamino)nonanoate (R12933, EC 6.3.3.3). Catalysed by dethiobiotin synthetase: bioD.
Pimeloyl-CoA <=> 6-Carboxyhex-2-enoyl-CoA. Pimeloyl-CoA + NAD+ <=> 6-Carboxyhex-2-enoyl-CoA + NADH + H+ (R05311, EC 1.3.1.62). Catalysed by pimeloyl-CoA dehydrogenase large subunit: LO767_15675; pimeloyl-CoA dehydrogenase small subunit: LO767_15680.
3-Hydroxypimeloyl-CoA <=> 3-Oxopimeloyl-CoA. 3-Hydroxypimeloyl-CoA + NAD+ <=> 3-Oxopimeloyl-CoA + NADH + H+ (R05305, EC 1.1.1.35). Catalysed by 3-hydroxyacyl-CoA dehydrogenase / enoyl-CoA hydratase / 3-hydroxybutyryl-CoA epimerase: LO767_13400; 3-hydroxyacyl-CoA dehydrogenase / enoyl-CoA hydratase / 3-hydroxybutyryl-CoA epimerase / enoyl-CoA isomerase: fadB; 3-hydroxyacyl-CoA dehydrogenase: LO767_15670.
3-Oxopimeloyl-CoA <=> Glutaryl-CoA. 3-Oxopimeloyl-CoA + CoA <=> Glutaryl-CoA + Acetyl-CoA (R05586, EC 2.3.1.16). Catalysed by acetyl-CoA acyltransferase: LO767_10125, LO767_04440, fadA, LO767_17225.
Biotin <=> Biotinyl-5'-AMP. ATP + Biotin <=> Diphosphate + Biotinyl-5'-AMP (R01074, EC 6.3.4.15). Catalysed by BirA family transcriptional regulator, biotin operon repressor / biotin---[acetyl-CoA-carboxylase] ligase: birA (LO767_14890).
Biotinyl-5'-AMP <=> Holo-[carboxylase]. Biotinyl-5'-AMP + Apo-[carboxylase] <=> AMP + Holo-[carboxylase] (R05145, EC 6.3.4.15). Catalysed by BirA family transcriptional regulator, biotin operon repressor / biotin---[acetyl-CoA-carboxylase] ligase: birA.
(S)-Allantoin <=> (R)(-)-Allantoin (R03925, EC 5.1.99.3). Catalysed by allantoin racemase: LO767_15945.
(S)-Ureidoglycine <=> (S)-Ureidoglycolate. (S)-Ureidoglycine + H2O <=> (S)-Ureidoglycolate + Ammonia (R05554, EC 3.5.3.26). Catalysed by (S)-ureidoglycine aminohydrolase: LO767_15935.
(S)-Ureidoglycolate <=> Urea. (S)-Ureidoglycolate <=> Glyoxylate + Urea (R00776, EC 4.3.2.3). Catalysed by ureidoglycolate lyase: LO767_15930, LO767_17050.
Urea <=> Urea-1-carboxylate. ATP + Urea + HCO3- <=> ADP + Orthophosphate + Urea-1-carboxylate (R00774, EC 6.3.4.6). Catalysed by urea/guanidine carboxylase: uca (LO767_01880).
Urea-1-carboxylate <=> CO2. Urea-1-carboxylate + H2O <=> 2 CO2 + 2 Ammonia (R00005, EC 3.5.1.54). Catalysed by allophanate hydrolase: atzF (LO767_05130).
Urea <=> HCO3-. Urea + 2 H2O <=> HCO3- + 2 Ammonia (R13420, EC 3.5.1.5). Catalysed by urease subunit alpha: ureC (LO767_05645); urease subunit beta: LO767_05640; urease subunit gamma: ureA (LO767_05635).
HCO3- <=> CO2. HCO3- + H+ <=> CO2 + H2O (R10092, EC 4.2.1.1). Catalysed by carbonic anhydrase: LO767_16350.
S-Adenosyl-L-homocysteine <=> S-Inosyl-L-homocysteine. S-Adenosyl-L-homocysteine + H2O <=> S-Inosyl-L-homocysteine + Ammonia (R00193, EC 3.5.4.28). Catalysed by 5-methylthioadenosine/S-adenosylhomocysteine deaminase: LO767_09745, LO767_17045.
4a-Hydroxytetrahydrobiopterin <=> Dihydrobiopterin. 4a-Hydroxytetrahydrobiopterin <=> Dihydrobiopterin + H2O (R04734, EC 4.2.1.96). Catalysed by 4a-hydroxytetrahydrobiopterin dehydratase: LO767_04710.
Tetrahydrobiopterin <=> 7,8-Dihydrobiopterin. Tetrahydrobiopterin + NADP+ <=> 7,8-Dihydrobiopterin + NADPH + H+ (R11765, EC 1.5.1.3). Catalysed by dihydrofolate reductase: LO767_01640.
O-Acetyl-L-serine <=> S-Sulfo-L-cysteine. O-Acetyl-L-serine + Thiosulfate <=> S-Sulfo-L-cysteine + Acetate (R03132, EC 2.5.1.144). Catalysed by S-sulfo-L-cysteine synthase (O-acetyl-L-serine-dependent): cysM (LO767_12035).
Galactosylceramide <=> Sulfatide. Sulfatide + H2O <=> Galactosylceramide + Sulfate (R04856, EC 3.1.6.1). Catalysed by arylsulfatase: LO767_07325.
Reduced FMN <=> Dimethylbenzimidazole. Reduced FMN + Oxygen <=> Dimethylbenzimidazole + D-Erythrose 4-phosphate + H2O (R09083, EC 1.13.11.79). Catalysed by 5,6-dimethylbenzimidazole synthase: bluB (LO767_08720).
Reduced FMN <=> Prenylated FMNH2. Dimethylallyl phosphate + Reduced FMN <=> Prenylated FMNH2 + Orthophosphate (R11225, EC 2.5.1.129). Catalysed by flavin prenyltransferase: LO767_11400.
S-(Hydroxymethyl)glutathione <=> S-Formylglutathione. S-(Hydroxymethyl)glutathione + NAD+ <=> S-Formylglutathione + NADH + H+ (R06983, EC 1.1.1.284). Catalysed by S-(hydroxymethyl)glutathione dehydrogenase / alcohol dehydrogenase: LO767_10695.
S-Formylglutathione <=> Formate. S-Formylglutathione + H2O <=> Formate + Glutathione (R00527, EC 3.1.2.12). Catalysed by S-formylglutathione hydrolase: fghA (LO767_10690).
Molybdoenzyme molybdenum cofactor <=> Guanylyl molybdenum cofactor. Molybdoenzyme molybdenum cofactor + GTP <=> Guanylyl molybdenum cofactor + Diphosphate (R11581, EC 2.7.7.77). Catalysed by molybdenum cofactor guanylyltransferase: mobA (LO767_09575).
Molybdoenzyme molybdenum cofactor <=> Cytidylyl molybdenum cofactor. Molybdoenzyme molybdenum cofactor + CTP <=> Cytidylyl molybdenum cofactor + Diphosphate (R11582, EC 2.7.7.76). Catalysed by molybdenum cofactor cytidylyltransferase: LO767_00920.
Ureidoacrylate <=> Aminoacrylate. Ureidoacrylate + H2O <=> Aminoacrylate + Carbamate (R09980, EC 3.5.1.110). Catalysed by ureidoacrylate peracid hydrolase: rutB.
5-Oxoproline <=> L-Glutamate. ATP + 5-Oxoproline + 2 H2O <=> ADP + Orthophosphate + L-Glutamate (R00251, EC 3.5.2.9). Catalysed by 5-oxoprolinase (ATP-hydrolysing) subunit A: LO767_17195.
Propanoate <=> Propanoyl-CoA. ATP + Propanoate + CoA <=> AMP + Diphosphate + Propanoyl-CoA (R00925, EC 6.2.1.1). Catalysed by acetyl-CoA synthetase: acs.
Propanoate <=> Propanoyl phosphate. ATP + Propanoate <=> ADP + Propanoyl phosphate (R01353, EC 2.7.2.1). Catalysed by acetate kinase: LO767_02050.
myo-Inositol 4-phosphate <=> myo-Inositol. myo-Inositol 4-phosphate + H2O <=> myo-Inositol + Orthophosphate (R01186, EC 3.1.3.25). Catalysed by myo-inositol-1(or 4)-monophosphatase: suhB, LO767_09965.
Agmatine <=> N-Carbamoylputrescine. Agmatine + H2O <=> N-Carbamoylputrescine + Ammonia (R01416, EC 3.5.3.12). Catalysed by agmatine deiminase: aguA (LO767_18310).
N-Carbamoylputrescine <=> Putrescine. N-Carbamoylputrescine + H2O <=> Putrescine + CO2 + Ammonia (R01152, EC 3.5.1.53). Catalysed by N-carbamoylputrescine amidase: aguB (LO767_18305).
4-Aminobutyraldehyde <=> 4-Aminobutanoate. 4-Aminobutyraldehyde + NADP+ + H2O <=> 4-Aminobutanoate + NADPH + H+ (R01986, EC 1.2.1.3). Catalysed by aldehyde dehydrogenase (NAD+): LO767_08195.
4-Aminobutyraldehyde <=> 4-Aminobutanoate. 4-Aminobutyraldehyde + NAD+ + H2O <=> 4-Aminobutanoate + NADH + H+ (R02549, EC 1.2.1.3, 1.2.1.-). Catalysed by aldehyde dehydrogenase (NAD+): LO767_08195; 4-guanidinobutyraldehyde dehydrogenase / NAD-dependent aldehyde dehydrogenase: LO767_18120.
Putrescine <=> 4-Aminobutyraldehyde. Putrescine + Pyruvate <=> 4-Aminobutyraldehyde + L-Alanine (R08714, EC 2.6.1.113). Catalysed by putrescine---pyruvate transaminase: LO767_18270.
Carboxyspermidine <=> Spermidine. Carboxyspermidine <=> Spermidine + CO2 (R09081, EC 4.1.1.96). Catalysed by carboxynorspermidine decarboxylase: LO767_14255.
3,4-Dihydroxymandelaldehyde <=> 3,4-Dihydroxyphenylethyleneglycol. 3,4-Dihydroxyphenylethyleneglycol + NAD+ <=> 3,4-Dihydroxymandelaldehyde + NADH + H+ (R04880, EC 1.1.1.1). Catalysed by S-(hydroxymethyl)glutathione dehydrogenase / alcohol dehydrogenase: LO767_10695.
Creatinine <=> Creatine. Creatinine + H2O <=> Creatine (R01884, EC 3.5.2.10). Catalysed by creatinine amidohydrolase: LO767_18005.

This pathway is Metabolic pathways - Halopseudomonas aestusnigri.
KEGG pathway haes01100
